Biosynthesis of cofactors - Brevundimonas intermedia
KEGG pathway bir01240
Organism: Brevundimonas intermedia (Prokaryotes > Bacteria > Alphaproteobacteria > Brevundimonas)
The steps and any description are KEGG's general ones. This genome's genes are matched to them by orthology.
Only part of this genome's gene assignments is listed here.
Class: Pathway map

[Lipoic acid biosynthesis, plants and bacteria, octanoyl-ACP => dihydrolipoyl-E2/H (module M00881, complete in this genome)]
(1) Octanoyl-[acp] => [Lipoyl-carrier protein E2]-N6-octanoyl-L-lysine. Octanoyl-[acp] + Lipoyl-carrier protein E2 <=> [Lipoyl-carrier protein E2]-N6-octanoyl-L-lysine + Acyl-carrier protein (R12427, EC 2.3.1.181). Catalysed by lipoyl(octanoyl) transferase: lipB (ACETKC_06595).
(2) [Lipoyl-carrier protein E2]-N6-octanoyl-L-lysine => Enzyme N6-(dihydrolipoyl)lysine. [Lipoyl-carrier protein E2]-N6-octanoyl-L-lysine + [Fe-S] cluster scaffold protein carrying a [4Fe-4S]2+ cluster + 2 S-Adenosyl-L-methionine + 2 Reduced [2Fe-2S] ferredoxin + 8 H+ <=> Enzyme N6-(dihydrolipoyl)lysine + [Fe-S] cluster scaffold protein + 2 Hydrogen sulfide + 4 Fe2+ + 2 L-Methionine + 2 5'-Deoxyadenosine + 2 Oxidized [2Fe-2S] ferredoxin (R12423, EC 2.8.1.8). Catalysed by lipoyl synthase: lipA (ACETKC_09505).
(3) From the substrate of step 1: Octanoyl-[acp] => [Glycine cleavage system H]-N6-octanoyl-L-lysine. Octanoyl-[acp] + Glycine cleavage system H <=> [Glycine cleavage system H]-N6-octanoyl-L-lysine + Acyl-carrier protein (R12428, EC 2.3.1.181). Catalysed by lipoyl(octanoyl) transferase: lipB.
(4) [Glycine cleavage system H]-N6-octanoyl-L-lysine => Dihydrolipoylprotein. [Glycine cleavage system H]-N6-octanoyl-L-lysine + [Fe-S] cluster scaffold protein carrying a [4Fe-4S]2+ cluster + 2 S-Adenosyl-L-methionine + 2 Reduced [2Fe-2S] ferredoxin + 8 H+ <=> Dihydrolipoylprotein + [Fe-S] cluster scaffold protein + 2 Hydrogen sulfide + 4 Fe2+ + 2 L-Methionine + 2 5'-Deoxyadenosine + 2 Oxidized [2Fe-2S] ferredoxin (R12424, EC 2.8.1.8). Catalysed by lipoyl synthase: lipA.

[Pantothenate biosynthesis, valine/L-aspartate => pantothenate (module M00119, complete in this genome)]
(1) L-Valine <=> 3-Methyl-2-oxobutanoic acid. Reaction R01214.
(2) 3-Methyl-2-oxobutanoic acid => 2-Dehydropantoate. 5,10-Methylenetetrahydrofolate + 3-Methyl-2-oxobutanoic acid + H2O <=> Tetrahydrofolate + 2-Dehydropantoate (R01226, EC 2.1.2.11). Catalysed by 3-methyl-2-oxobutanoate hydroxymethyltransferase: panB (ACETKC_10525).
(3) 2-Dehydropantoate => (R)-Pantoate. Reaction R02472.
(4) New starting compound: L-Aspartate => beta-Alanine. L-Aspartate <=> beta-Alanine + CO2 (R00489, EC 4.1.1.11). Catalysed by aspartate 1-decarboxylase: panD (ACETKC_03935).
(5) (R)-Pantoate + beta-Alanine => Pantothenate. ATP + (R)-Pantoate + beta-Alanine <=> AMP + Diphosphate + Pantothenate (R02473, EC 6.3.2.1). Catalysed by pantoate--beta-alanine ligase: panC (ACETKC_05315).

[Adenine ribonucleotide biosynthesis, IMP => ADP,ATP (module M00049, complete in this genome)]
(1) IMP => N6-(1,2-Dicarboxyethyl)-AMP. Reaction R01135.
(2) N6-(1,2-Dicarboxyethyl)-AMP => AMP. N6-(1,2-Dicarboxyethyl)-AMP <=> Fumarate + AMP (R01083, EC 4.3.2.2). Catalysed by adenylosuccinate lyase: purB (ACETKC_04255).
(3) AMP => ADP. Reaction R00127 or R00333.
(4) ADP => ATP. ATP + NDP <=> ADP + Nucleoside triphosphate (R00331, EC 2.7.4.6). Catalysed by nucleoside-diphosphate kinase: ndk (ACETKC_06090).

[Heme biosynthesis, plants and bacteria, glutamate => heme (module M00121, partly present)]
(1) L-Glutamate => L-Glutamyl-tRNA(Glu). tRNA(Glu) + L-Glutamate + ATP <=> L-Glutamyl-tRNA(Glu) + Diphosphate + AMP (R05578, EC 6.1.1.17). Catalysed by glutamyl-tRNA synthetase: gltX (ACETKC_05295), gltX (ACETKC_09710).
(2) L-Glutamyl-tRNA(Glu) => (S)-4-Amino-5-oxopentanoate. Reaction R04109.
(3) (S)-4-Amino-5-oxopentanoate => 5-Aminolevulinate. Reaction R02272.
(4) 5-Aminolevulinate => Porphobilinogen. 2 5-Aminolevulinate <=> Porphobilinogen + 2 H2O (R00036, EC 4.2.1.24). Catalysed by porphobilinogen synthase: hemB (ACETKC_09630).
(5) Porphobilinogen => Hydroxymethylbilane. 4 Porphobilinogen + H2O <=> Hydroxymethylbilane + 4 Ammonia (R00084, EC 2.5.1.61). Catalysed by hydroxymethylbilane synthase: hemC (ACETKC_14255).
(6) Hydroxymethylbilane => Uroporphyrinogen III. Reaction R03165.
(7) Uroporphyrinogen III => Coproporphyrinogen III. Uroporphyrinogen III <=> Coproporphyrinogen III + 4 CO2 (R03197, EC 4.1.1.37). Catalysed by uroporphyrinogen decarboxylase: hemE (ACETKC_17110).
(8) Coproporphyrinogen III => Protoporphyrinogen IX. Coproporphyrinogen III + Oxygen <=> Protoporphyrinogen IX + 2 CO2 + 2 H2O (R03220, EC 1.3.3.3). Catalysed by coproporphyrinogen III oxidase: hemF (ACETKC_05250). Alternatively: Coproporphyrinogen III + 2 S-Adenosyl-L-methionine <=> Protoporphyrinogen IX + 2 CO2 + 2 L-Methionine + 2 5'-Deoxyadenosine (R06895, EC 1.3.98.3). Catalysed by oxygen-independent coproporphyrinogen III oxidase: hemN (ACETKC_04830).
(9) Protoporphyrinogen IX => Protoporphyrin. Reaction R03222 or R09489 or R12605.
(10) Protoporphyrin => Heme. Protoporphyrin + Fe2+ <=> Heme + 2 H+ (R00310, EC 4.98.1.1). Catalysed by protoporphyrin/coproporphyrin ferrochelatase: hemH (ACETKC_17105).

[Pimeloyl-ACP biosynthesis, BioC-BioH pathway, malonyl-ACP => pimeloyl-ACP (module M00572, partly present)]
(1) Malonyl-[acyl-carrier protein] => Malonyl-[acp] methyl ester. Reaction R09543.
(2) Malonyl-[acp] methyl ester => 3-Ketoglutaryl-[acp] methyl ester. Malonyl-[acp] methyl ester + Malonyl-[acyl-carrier protein] <=> 3-Ketoglutaryl-[acp] methyl ester + CO2 + Acyl-carrier protein (R10115, EC 2.3.1.179, 2.3.1.41). Catalysed by 3-oxoacyl-[acyl-carrier-protein] synthase I: fabB (ACETKC_00655); 3-oxoacyl-[acyl-carrier-protein] synthase II: fabF (ACETKC_08585).
(3) 3-Ketoglutaryl-[acp] methyl ester => 3-Hydroxyglutaryl-[acp] methyl ester. 3-Ketoglutaryl-[acp] methyl ester + NADPH + H+ <=> 3-Hydroxyglutaryl-[acp] methyl ester + NADP+ (R10116, EC 1.1.1.100). Catalysed by 3-oxoacyl-[acyl-carrier protein] reductase: ACETKC_16095.
(4) 3-Hydroxyglutaryl-[acp] methyl ester => Enoylglutaryl-[acp] methyl ester. 3-Hydroxyglutaryl-[acp] methyl ester <=> Enoylglutaryl-[acp] methyl ester + H2O (R10117, EC 4.2.1.59). Catalysed by 3-hydroxyacyl-[acyl-carrier-protein] dehydratase: fabZ (ACETKC_09735).
(5) Enoylglutaryl-[acp] methyl ester => Glutaryl-[acp] methyl ester. Reaction R10118.
(6) Glutaryl-[acp] methyl ester => 3-Ketopimeloyl-[acp] methyl ester. Glutaryl-[acp] methyl ester + Malonyl-[acyl-carrier protein] <=> 3-Ketopimeloyl-[acp] methyl ester + CO2 + Acyl-carrier protein (R10119, EC 2.3.1.179, 2.3.1.41). Catalysed by 3-oxoacyl-[acyl-carrier-protein] synthase I: fabB; 3-oxoacyl-[acyl-carrier-protein] synthase II: fabF.
(7) 3-Ketopimeloyl-[acp] methyl ester => 3-Hydroxypimeloyl-[acp] methyl ester. 3-Ketopimeloyl-[acp] methyl ester + NADPH + H+ <=> 3-Hydroxypimeloyl-[acp] methyl ester + NADP+ (R10120, EC 1.1.1.100). Catalysed by 3-oxoacyl-[acyl-carrier protein] reductase: ACETKC_16095.
(8) 3-Hydroxypimeloyl-[acp] methyl ester => Enoylpimeloyl-[acp] methyl ester. 3-Hydroxypimeloyl-[acp] methyl ester <=> Enoylpimeloyl-[acp] methyl ester + H2O (R10121, EC 4.2.1.59). Catalysed by 3-hydroxyacyl-[acyl-carrier-protein] dehydratase: fabZ.
(9) Enoylpimeloyl-[acp] methyl ester => Pimeloyl-[acyl-carrier protein] methyl ester. Reaction R10122.
(10) Pimeloyl-[acyl-carrier protein] methyl ester => Pimeloyl-[acyl-carrier protein]. Reaction R09725.

[Siroheme biosynthesis, glutamyl-tRNA => siroheme (module M00846, partly present)]
(1) L-Glutamyl-tRNA(Glu) => (S)-4-Amino-5-oxopentanoate. Reaction R04109.
(2) (S)-4-Amino-5-oxopentanoate => 5-Aminolevulinate. Reaction R02272.
(3) 5-Aminolevulinate => Porphobilinogen. Reaction R00036 (hemB), as in step 4 of module M00121.
(4) Porphobilinogen => Hydroxymethylbilane. Reaction R00084 (hemC), as in step 5 of module M00121.
(5) Hydroxymethylbilane => Uroporphyrinogen III. Reaction R03165.
(6) Uroporphyrinogen III => Precorrin 2. 2 S-Adenosyl-L-methionine + Uroporphyrinogen III <=> 2 S-Adenosyl-L-homocysteine + Precorrin 2 (R03194, EC 2.1.1.107). Catalysed by uroporphyrin-III C-methyltransferase / precorrin-2 dehydrogenase / sirohydrochlorin ferrochelatase: cysG (ACETKC_04285).
(7) Precorrin 2 => Sirohydrochlorin. Precorrin 2 + NAD+ <=> Sirohydrochlorin + NADH + H+ (R03947, EC 1.3.1.76). Catalysed by uroporphyrin-III C-methyltransferase / precorrin-2 dehydrogenase / sirohydrochlorin ferrochelatase: cysG.
(8) Sirohydrochlorin => Siroheme. Siroheme + 2 H+ <=> Fe2+ + Sirohydrochlorin (R02864, EC 4.99.1.4). Catalysed by uroporphyrin-III C-methyltransferase / precorrin-2 dehydrogenase / sirohydrochlorin ferrochelatase: cysG.

[Pyrimidine ribonucleotide biosynthesis, UMP => UDP/UTP,CDP/CTP (module M00052, partly present)]
(1) UMP <=> UDP. ATP + UMP <=> ADP + UDP (R00158, EC 2.7.4.22). Catalysed by uridylate kinase: pyrH (ACETKC_09780).
(2) UDP <=> UTP. ATP + UDP <=> ADP + UTP (R00156, EC 2.7.4.6). Catalysed by nucleoside-diphosphate kinase: ndk.
(3) UTP => CTP. Reaction R00571 or R00573.
(4) CTP <=> CDP. ATP + CDP <=> ADP + CTP (R00570, EC 2.7.4.6). Catalysed by nucleoside-diphosphate kinase: ndk.

[Thiamine biosynthesis, archaea, AIR (+ NAD+) => TMP/TPP (module M00896, partly present)]
(1) Glycine + NAD+ => ADP-5-ethyl-4-methylthiazole-2-carboxylate. Reaction R12026.
(2) ADP-5-ethyl-4-methylthiazole-2-carboxylate => 2-(2-Carboxy-4-methylthiazol-5-yl)ethyl phosphate. Reaction R10711.
(3) New starting compound: Aminoimidazole ribotide => 4-Amino-2-methyl-5-(phosphooxymethyl)pyrimidine. Aminoimidazole ribotide + S-Adenosyl-L-methionine <=> 4-Amino-2-methyl-5-(phosphooxymethyl)pyrimidine + 5'-Deoxyadenosine + L-Methionine + Formate + CO (R03472, EC 4.1.99.17). Catalysed by phosphomethylpyrimidine synthase: thiC (ACETKC_15110).
(4) 4-Amino-2-methyl-5-(phosphooxymethyl)pyrimidine => 4-Amino-5-hydroxymethyl-2-methylpyrimidine diphosphate. ATP + 4-Amino-2-methyl-5-(phosphooxymethyl)pyrimidine <=> ADP + 4-Amino-5-hydroxymethyl-2-methylpyrimidine diphosphate (R04509, EC 2.7.4.7). Catalysed by hydroxymethylpyrimidine/phosphomethylpyrimidine kinase: thiD (ACETKC_14935).
(5) 4-Amino-5-hydroxymethyl-2-methylpyrimidine diphosphate + 2-(2-Carboxy-4-methylthiazol-5-yl)ethyl phosphate => Thiamin monophosphate. Reaction R10712.
(6) Thiamin monophosphate => Thiamin diphosphate. ATP + Thiamin monophosphate <=> ADP + Thiamin diphosphate (R00617, EC 2.7.4.16). Catalysed by thiamine-monophosphate kinase: thiL (ACETKC_07980).

[Further reactions]
* Hydrogenobyrinate a,c diamide => Cob(II)yrinate a,c diamide. Hydrogenobyrinate a,c diamide + Cobalt ion + ATP + H2O <=> Cob(II)yrinate a,c diamide + Orthophosphate + ADP + H+ (R05227, EC 6.6.1.2). Catalysed by cobaltochelatase CobS: cobS (ACETKC_09610); cobaltochelatase CobT: cobT (ACETKC_16130).
* GTP => 2,5-Diamino-6-(5-phospho-D-ribosylamino)pyrimidin-4(3H)-one. GTP + 4 H2O <=> Formate + 2,5-Diamino-6-(5-phospho-D-ribosylamino)pyrimidin-4(3H)-one + 2 Orthophosphate (R00425, EC 3.5.4.25). Catalysed by 3,4-dihydroxy 2-butanone 4-phosphate synthase / GTP cyclohydrolase II: ribB (ACETKC_07965).
* D-Ribulose 5-phosphate => L-3,4-Dihydroxybutan-2-one 4-phosphate. D-Ribulose 5-phosphate <=> L-3,4-Dihydroxybutan-2-one 4-phosphate + Formate (R07281, EC 4.1.99.12). Catalysed by 3,4-dihydroxy 2-butanone 4-phosphate synthase / GTP cyclohydrolase II: ribB.
* 5-Amino-6-(1-D-ribitylamino)uracil + L-3,4-Dihydroxybutan-2-one 4-phosphate => 6,7-Dimethyl-8-(D-ribityl)lumazine. 5-Amino-6-(1-D-ribitylamino)uracil + L-3,4-Dihydroxybutan-2-one 4-phosphate <=> 6,7-Dimethyl-8-(D-ribityl)lumazine + 2 H2O + Orthophosphate (R04457, EC 2.5.1.78). Catalysed by 6,7-dimethyl-8-ribityllumazine synthase: ribH (ACETKC_07970).
* 2-Polyprenyl-6-hydroxyphenol => 2-Polyprenyl-6-methoxyphenol. 2-Polyprenyl-6-hydroxyphenol + S-Adenosyl-L-methionine <=> 2-Polyprenyl-6-methoxyphenol + S-Adenosyl-L-homocysteine (R08769, EC 2.1.1.222). Catalysed by 2-polyprenyl-6-hydroxyphenyl methylase / 3-demethylubiquinone-9 3-methyltransferase: ubiG (ACETKC_01730).
* 2-Polyprenyl-6-methoxyphenol => 2-Methoxy-6-all-trans-polyprenyl-1,4-benzoquinol. 2-Polyprenyl-6-methoxyphenol + Oxygen <=> 2-Methoxy-6-all-trans-polyprenyl-1,4-benzoquinol + H2O (R12658, EC 1.14.13.-). Catalysed by 2-octaprenyl-6-methoxyphenol hydroxylase: ACETKC_16750.
* 3-Demethylubiquinol => Ubiquinol. S-Adenosyl-L-methionine + 3-Demethylubiquinol <=> S-Adenosyl-L-homocysteine + Ubiquinol (R12657, EC 2.1.1.64). Catalysed by 2-polyprenyl-6-hydroxyphenyl methylase / 3-demethylubiquinone-9 3-methyltransferase: ubiG.
* Coproporphyrin III => Fe-coproporphyrin III. Fe-coproporphyrin III + 2 H+ <=> Coproporphyrin III + Fe2+ (R11329, EC 4.99.1.9). Catalysed by protoporphyrin/coproporphyrin ferrochelatase: hemH.
* Quinolinate => Nicotinate D-ribonucleotide. Nicotinate D-ribonucleotide + Diphosphate + CO2 <=> Quinolinate + 5-Phospho-alpha-D-ribose 1-diphosphate (R03348, EC 2.4.2.19). Catalysed by nicotinate-nucleotide pyrophosphorylase (carboxylating): nadC (ACETKC_13540).
* Glycine => 5-Aminolevulinate. Succinyl-CoA + Glycine <=> 5-Aminolevulinate + CoA + CO2 (R00830, EC 2.3.1.37). Catalysed by 5-aminolevulinate synthase: hemA (ACETKC_07935).
* 7,8-Dihydroneopterin => 6-(Hydroxymethyl)-7,8-dihydropterin. 7,8-Dihydroneopterin <=> Glycolaldehyde + 6-(Hydroxymethyl)-7,8-dihydropterin (R03504, EC 4.1.2.25). Catalysed by 7,8-dihydroneopterin aldolase/epimerase/oxygenase: folB (ACETKC_03690).
* 6-(Hydroxymethyl)-7,8-dihydropterin => Dihydropteroate. 6-(Hydroxymethyl)-7,8-dihydropterin + 4-Aminobenzoate <=> Dihydropteroate + H2O (R03066, EC 2.5.1.15). Catalysed by dihydropteroate synthase: folP (ACETKC_14945).
* 6-Hydroxymethyl-7,8-dihydropterin diphosphate => Dihydropteroate. 6-Hydroxymethyl-7,8-dihydropterin diphosphate + 4-Aminobenzoate <=> Diphosphate + Dihydropteroate (R03067, EC 2.5.1.15). Catalysed by dihydropteroate synthase: folP.
* Dihydropteroate => Dihydrofolate. ATP + Dihydropteroate + L-Glutamate <=> ADP + Orthophosphate + Dihydrofolate (R02237, EC 6.3.2.12, 6.3.2.17). Catalysed by dihydrofolate synthase / folylpolyglutamate synthase: ACETKC_02340.
* D-Glucose 1-phosphate => UDP-glucose. UTP + D-Glucose 1-phosphate <=> Diphosphate + UDP-glucose (R00289, EC 2.7.7.9). Catalysed by UTP--glucose-1-phosphate uridylyltransferase: galU (ACETKC_15425).
* O-Phospho-4-hydroxy-L-threonine => 2-Amino-3-oxo-4-phosphonooxybutyrate. O-Phospho-4-hydroxy-L-threonine + NAD+ <=> 2-Amino-3-oxo-4-phosphonooxybutyrate + NADH + H+ (R05681, EC 1.1.1.262). Catalysed by 4-hydroxythreonine-4-phosphate dehydrogenase: pdxA (ACETKC_08555).
* 2-Amino-3-oxo-4-phosphonooxybutyrate => 3-Amino-2-oxopropyl phosphate. 2-Amino-3-oxo-4-phosphonooxybutyrate <=> 3-Amino-2-oxopropyl phosphate + CO2 (R07406, EC 1.1.1.262). Catalysed by 4-hydroxythreonine-4-phosphate dehydrogenase: pdxA.
* Pyridoxine phosphate => Pyridoxal phosphate. Pyridoxine phosphate + Oxygen <=> Hydrogen peroxide + Pyridoxal phosphate (R00278, EC 1.4.3.5). Catalysed by pyridoxamine 5'-phosphate oxidase: pdxH (ACETKC_05510).
* Pantetheine 4'-phosphate => Dephospho-CoA. ATP + Pantetheine 4'-phosphate <=> Diphosphate + Dephospho-CoA (R03035, EC 2.7.7.3). Catalysed by pantetheine-phosphate adenylyltransferase: coaD (ACETKC_12485).
* L-Glutamine => Carbamoyl phosphate. 2 ATP + L-Glutamine + HCO3- + H2O <=> 2 ADP + Orthophosphate + L-Glutamate + Carbamoyl phosphate (R00575, EC 6.3.5.5). Catalysed by carbamoyl-phosphate synthase large subunit: carB (ACETKC_13440); carbamoyl-phosphate synthase small subunit: carA (ACETKC_02915).
* Orotate + 5-Phospho-alpha-D-ribose 1-diphosphate => Orotidine 5'-phosphate. Orotidine 5'-phosphate + Diphosphate <=> Orotate + 5-Phospho-alpha-D-ribose 1-diphosphate (R01870, EC 2.4.2.10). Catalysed by orotate phosphoribosyltransferase: pyrE (ACETKC_09005).
* Orotidine 5'-phosphate => UMP. Orotidine 5'-phosphate <=> UMP + CO2 (R00965, EC 4.1.1.23). Catalysed by orotidine-5'-phosphate decarboxylase: pyrF (ACETKC_17270).
* Iminoaspartate => Quinolinate. Quinolinate + 2 H2O + Orthophosphate <=> Iminoaspartate + Glycerone phosphate (R04292, EC 2.5.1.72). Catalysed by quinolinate synthase: nadA (ACETKC_13555).
* Dephospho-CoA => CoA. ATP + Dephospho-CoA <=> ADP + CoA (R00130, EC 2.7.1.24). Catalysed by dephospho-CoA kinase: coaE (ACETKC_17130).
* GTP => (8S)-3',8-Cyclo-7,8-dihydroguanosine 5'-triphosphate. GTP + S-Adenosyl-L-methionine + Reduced acceptor <=> (8S)-3',8-Cyclo-7,8-dihydroguanosine 5'-triphosphate + 5'-Deoxyadenosine + L-Methionine + Acceptor (R09394, EC 4.1.99.22). Catalysed by GTP 3',8-cyclase: moaA (ACETKC_07340).
* (8S)-3',8-Cyclo-7,8-dihydroguanosine 5'-triphosphate => Precursor Z. (8S)-3',8-Cyclo-7,8-dihydroguanosine 5'-triphosphate + H2O <=> Precursor Z + Diphosphate (R11372, EC 4.6.1.17). Catalysed by cyclic pyranopterin monophosphate synthase: moaC (ACETKC_07320).
* Molybdopterin => Adenylated molybdopterin. ATP + Molybdopterin <=> Diphosphate + Adenylated molybdopterin (R09726, EC 2.7.7.75). Catalysed by molybdopterin adenylyltransferase: moaB (ACETKC_07325).
* Tetrahydrofolate => 5,10-Methylenetetrahydrofolate. 5,10-Methylenetetrahydrofolate + Glycine + H2O <=> Tetrahydrofolate + L-Serine (R00945, EC 2.1.2.1). Catalysed by glycine hydroxymethyltransferase: glyA (ACETKC_07945).
* gamma-L-Glutamyl-L-cysteine => Glutathione. ATP + gamma-L-Glutamyl-L-cysteine + Glycine <=> ADP + Orthophosphate + Glutathione (R00497, EC 6.3.2.3). Catalysed by glutathione synthase: gshB (ACETKC_16835).
* Chorismate => 4-Amino-4-deoxychorismate. Chorismate + L-Glutamine <=> 4-Amino-4-deoxychorismate + L-Glutamate (R01716, EC 2.6.1.85). Catalysed by para-aminobenzoate synthetase component I: ACETKC_01815.
* Phylloquinone => Phylloquinol. Phylloquinone + NADH + H+ <=> Phylloquinol + NAD+ (R03816, EC 1.6.5.2). Catalysed by NAD(P)H dehydrogenase (quinone): wrbA (ACETKC_09520).
* Heme => Heme O. Heme + H2O + trans,trans-Farnesyl diphosphate <=> Heme O + Diphosphate (R07411, EC 2.5.1.141). Catalysed by heme o synthase: cyoE (ACETKC_13990).
* GTP => 7,8-Dihydroneopterin 3'-triphosphate. GTP + H2O <=> 7,8-Dihydroneopterin 3'-triphosphate + Formate (R00424, EC 3.5.4.16). Catalysed by GTP cyclohydrolase IA: folE (ACETKC_01070), folE (ACETKC_05205).
* Menaquinone => Menaquinol. Menaquinone + H+ + NADH <=> Menaquinol + NAD+ (R02964, EC 1.6.5.2). Catalysed by NAD(P)H dehydrogenase (quinone): wrbA.
* Tetrahydrofolate <=> THF-L-glutamate. ATP + Tetrahydrofolate + L-Glutamate <=> ADP + Orthophosphate + THF-L-glutamate (R00942, EC 6.3.2.17). Catalysed by dihydrofolate synthase / folylpolyglutamate synthase: ACETKC_02340.
* UDP-glucuronate <=> UDP-D-galacturonate (R01385, EC 5.1.3.6). Catalysed by UDP-glucuronate 4-epimerase: ACETKC_04450.
* 4-Amino-5-hydroxymethyl-2-methylpyrimidine => 4-Amino-2-methyl-5-(phosphooxymethyl)pyrimidine. ATP + 4-Amino-5-hydroxymethyl-2-methylpyrimidine <=> ADP + 4-Amino-2-methyl-5-(phosphooxymethyl)pyrimidine (R03471, EC 2.7.1.49). Catalysed by hydroxymethylpyrimidine/phosphomethylpyrimidine kinase: thiD.
* Enzyme N6-(dihydrolipoyl)lysine <=> Enzyme N6-(lipoyl)lysine. Enzyme N6-(dihydrolipoyl)lysine + NAD+ <=> Enzyme N6-(lipoyl)lysine + NADH + H+ (R07618, EC 1.8.1.4). Catalysed by dihydrolipoyl dehydrogenase: lpdA (ACETKC_09435), lpdA (ACETKC_17005), lpdA (ACETKC_17375).
* L-Methionine => S-Adenosyl-L-methionine. Orthophosphate + Diphosphate + S-Adenosyl-L-methionine <=> ATP + L-Methionine + H2O (R00177, EC 2.5.1.6). Catalysed by S-adenosylmethionine synthetase: metK (ACETKC_14285).
* 3-(4-Hydroxyphenyl)pyruvate => Homogentisate. 3-(4-Hydroxyphenyl)pyruvate + Oxygen <=> Homogentisate + CO2 (R02521, EC 1.13.11.27). Catalysed by 4-hydroxyphenylpyruvate dioxygenase: hppD (ACETKC_02450).
* THF-polyglutamate <=> THF-polyglutamate. ATP + THF-polyglutamate(n) + L-Glutamate <=> ADP + Orthophosphate + THF-polyglutamate(n+1) (R04241, EC 6.3.2.17). Catalysed by dihydrofolate synthase / folylpolyglutamate synthase: ACETKC_02340.

[Other genes on the map]
* folK (ACETKC_09020): 2-amino-4-hydroxy-6-hydroxymethyldihydropteridine diphosphokinase [K00950; EC 2.7.6.3]

[Modules complete in this genome]
* Adenine ribonucleotide biosynthesis, IMP => ADP,ATP (M00049)
* Pantothenate biosynthesis, valine/L-aspartate => pantothenate (M00119)
* Coenzyme A biosynthesis, pantothenate => CoA (M00120)
* Lipoic acid biosynthesis, plants and bacteria, octanoyl-ACP => dihydrolipoyl-E2/H (M00881)
